# Cardiolipin Biosynthesis CL(18:1(9Z)/20:4(5Z,8Z,11Z,14Z)/22:5(4Z,7Z,10Z,13Z,16Z)/20:4(5Z,8Z,11Z,14Z)) (SMP0094620, PW095641)

Organism: Rattus norvegicus
Category: Metabolic

## Description
Cardiolipin (CL) is an important component of the inner mitochondrial membrane where it constitutes about 20% of the total lipid composition. It is essential for the optimal function of numerous enzymes that are involved in mitochondrial energy metabolism (Wikipedia). Cardiolipin biosynthesis occurs mainly in the mitochondria, but there also exists an alternative synthesis route for CDP-diacylglycerol that takes place in the endoplasmic reticulum. This second route may supplement this pathway. All membrane-localized enzymes are coloured dark green in the image. First, dihydroxyacetone phosphate (or glycerone phosphate) from glycolysis is used by the cytosolic enzyme glycerol-3-phosphate dehydrogenase [NAD(+)] to synthesize sn-glycerol 3-phosphate. Second, the mitochondrial outer membrane enzyme glycerol-3-phosphate acyltransferase esterifies an acyl-group to the sn-1 position of sn-glycerol 3-phosphate to form 1-acyl-sn-glycerol 3-phosphate (lysophosphatidic acid or LPA). Third, the enzyme 1-acyl-sn-glycerol-3-phosphate acyltransferase converts LPA into phosphatidic acid (PA or 1,2-diacyl-sn-glycerol 3-phosphate) by esterifying an acyl-group to the sn-2 position of the glycerol backbone. PA is then transferred to the inner mitochondrial membrane to continue cardiolipin synthesis. Fourth, magnesium-dependent phosphatidate cytidylyltransferase catalyzes the conversion of PA into CDP-diacylglycerol. Fifth, CDP-diacylglycerol--glycerol-3-phosphate 3-phosphatidyltransferase synthesizes phosphatidylglycerophosphate (PGP). Sixth, phosphatidylglycerophosphatase and protein-tyrosine phosphatase dephosphorylates PGP to form phosphatidylglycerol (PG). Last, cardiolipin synthase catalyzes the synthesis of cardiolipin by transferring a phosphatidyl group from a second CDP-diacylglycerol to PG. It requires a divalent metal cation cofactor.

## Reactions and transport
1. NADH + Dihydroxyacetone phosphate + Hydrogen Ion => NAD + Glycerol 3-phosphate; catalysed by Glycerol-3-phosphate dehydrogenase [NAD(+)], cytoplasmic (Gpd1l)
2. Oleoyl-CoA + Glycerol 3-phosphate => Coenzyme A + LPA(18:1(9Z)/0:0); catalysed by Glycerol-3-phosphate acyltransferase 2, mitochondrial (Gpat2)
3. LPA(18:1(9Z)/0:0) + Arachidonyl-CoA => Coenzyme A + PA(18:1(9Z)/20:4(5Z,8Z,11Z,14Z)); catalysed by 1-acylglycerol-3-phosphate O-acyltransferase 1
4. Transport: PA(18:1(9Z)/20:4(5Z,8Z,11Z,14Z)) [Mitochondrial Outer Membrane] => PA(18:1(9Z)/20:4(5Z,8Z,11Z,14Z)) [Mitochondrial Inner Membrane]
5. PA(18:1(9Z)/20:4(5Z,8Z,11Z,14Z)) + Cytidine triphosphate => CDP-DG(18:1(9Z)/20:4(5Z,8Z,11Z,14Z)) + Pyrophosphate; catalysed by Phosphatidate cytidylyltransferase (Cds2); EC 2.7.7.41
6. CDP-DG(18:1(9Z)/20:4(5Z,8Z,11Z,14Z)) + Glycerol 3-phosphate => Cytidine monophosphate + PGP(18:1(9Z)/20:4(5Z,8Z,11Z,14Z)); catalysed by CDP-diacylglycerol--glycerol-3-phosphate 3-phosphatidyltransferase (Pgs1); EC 2.7.8.5
7. Water + PGP(18:1(9Z)/20:4(5Z,8Z,11Z,14Z)) => Phosphate + PG(18:1(9Z)/20:4(5Z,8Z,11Z,14Z)); catalysed by Phosphatidylglycerophosphatase and protein-tyrosine phosphatase 1 (Ptpmt1)
8. CDP-DG(22:5(4Z,7Z,10Z,13Z,16Z)/20:4(5Z,8Z,11Z,14Z)) + PG(18:1(9Z)/20:4(5Z,8Z,11Z,14Z)) => Cytidine monophosphate + CL(18:1(9Z)/20:4(5Z,8Z,11Z,14Z)/22:5(4Z,7Z,10Z,13Z,16Z)/20:4(5Z,8Z,11Z,14Z)); catalysed by Cardiolipin synthase (CMP-forming) (Crls1)

## Linked pathways
Glycolysis via Dihydroxyacetone phosphate

## Proteins
Phosphatidate cytidylyltransferase (Cds2, G3V8W2); Phosphatidylglycerophosphatase and protein-tyrosine phosphatase 1 (Ptpmt1, G3V7B6); CDP-diacylglycerol--glycerol-3-phosphate 3-phosphatidyltransferase (Pgs1, D4A5W8); Cardiolipin synthase (CMP-forming) (Crls1, Q5U2V5); Glycerol-3-phosphate dehydrogenase [NAD(+)] (Gpd1l, D3ZAP9); Glycerol-3-phosphate acyltransferase 2, mitochondrial (Gpat2, D3ZI76); 1-acylglycerol-3-phosphate O-acyltransferase 1

## Metabolites
Arachidonyl-CoA; CDP-DG(18:1(9Z)/20:4(5Z,8Z,11Z,14Z)); CDP-DG(22:5(4Z,7Z,10Z,13Z,16Z)/20:4(5Z,8Z,11Z,14Z)); CL(18:1(9Z)/20:4(5Z,8Z,11Z,14Z)/22:5(4Z,7Z,10Z,13Z,16Z)/20:4(5Z,8Z,11Z,14Z)); Coenzyme A; Cytidine monophosphate; Cytidine triphosphate; Dihydroxyacetone phosphate; Glycerol 3-phosphate; Hydrogen Ion; LPA(18:1(9Z)/0:0); NAD; NADH; Oleoyl-CoA; PA(18:1(9Z)/20:4(5Z,8Z,11Z,14Z)); PG(18:1(9Z)/20:4(5Z,8Z,11Z,14Z)); PGP(18:1(9Z)/20:4(5Z,8Z,11Z,14Z)); Phosphate; Pyrophosphate; Water